Organism: Mus musculus
Category: Metabolic

## Description
A triglyceride (TG, triacylglycerol, TAG, or triacylglyceride) is an ester derived from glycerol and three fatty acids. Triglycerides are the main constituents of body fat in humans and other animals, as well as vegetable fat. They are also present in the blood to enable the bidirectional transference of adipose fat and blood glucose from the liver, and are a major component of human skin oils (Wikipedia). De novo biosynthesis of triglycerides is also known as the phosphatidic acid pathway, and it is mainly associated with the liver and adipose tissue. All membrane-localized enzymes are coloured dark green in the image. First, dihydroxyacetone phosphate (or glycerone phosphate) from glycolysis is used by the cytosolic enzyme glycerol-3-phosphate dehydrogenase [NAD(+)] to synthesize sn-glycerol 3-phosphate. Second, the mitochondrial outer membrane enzyme glycerol-3-phosphate acyltransferase esterifies an acyl-group to the sn-1 position of sn-glycerol 3-phosphate to form 1-acyl-sn-glycerol 3-phosphate (lysophosphatidic acid or LPA). The next three steps are localized to the endoplasmic reticulum membrane. The enzyme 1-acyl-sn-glycerol-3-phosphate acyltransferase converts LPA into phosphatidic acid (1,2-diacyl-sn-glycerol 3-phosphate) by esterifying an acyl-group to the sn-2 position of the glycerol backbone. Next, magnesium-dependent phosphatidate phosphatase catalyzes the conversion of phosphatidic acid into diacylglycerol. Last, the enzyme diacylglycerol O-acyltransferase synthesizes triacylglycerol from diacylglycerol and a fatty acyl-CoA.

## Reactions and transport
1. NADH + Dihydroxyacetone phosphate + Hydrogen Ion => NAD + Glycerol 3-phosphate; catalyst: Glycerol-3-phosphate dehydrogenase [NAD(+)], cytoplasmic (Gpd1)
2. Isoheneicosanoyl-CoA + Glycerol 3-phosphate => Coenzyme A + LPA(i-21:0/0:0); catalyst: Glycerol-3-phosphate acyltransferase 1, mitochondrial (Gpam)
3. Transport: LPA(i-21:0/0:0) [Mitochondrial Outer Membrane] => LPA(i-21:0/0:0) [Endoplasmic Reticulum Membrane]
4. LPA(i-21:0/0:0) + Isoheptadecanoyl-CoA => Coenzyme A + PA(i-21:0/i-17:0); catalyst: 1-acyl-sn-glycerol-3-phosphate acyltransferase beta (Agpat2)
5. Water + PA(i-21:0/i-17:0) => DG(i-21:0/i-17:0/0:0) + Phosphate; catalyst: Phosphatidate phosphatase LPIN1 (Lpin1)
6. DG(i-21:0/i-17:0/0:0) + Isoheptadecanoyl-CoA => Coenzyme A + TG(i-21:0/i-17:0/i-17:0); catalyst: Diacylglycerol O-acyltransferase 1 (Dgat1)

## Linked pathways
Glycolysis via Dihydroxyacetone phosphate

## Proteins
Diacylglycerol O-acyltransferase 1 (Dgat1, Q9Z2A7); Glycerol-3-phosphate acyltransferase 1, mitochondrial (Gpam, Q61586); Phosphatidate phosphatase LPIN1 (Lpin1, Q91ZP3); 1-acyl-sn-glycerol-3-phosphate acyltransferase beta (Agpat2, Q8K3K7); Glycerol-3-phosphate dehydrogenase [NAD(+)], cytoplasmic (Gpd1, P13707)

## Metabolites
Coenzyme A; DG(i-21:0/i-17:0/0:0); Dihydroxyacetone phosphate; Glycerol 3-phosphate; Hydrogen Ion; Isoheneicosanoyl-CoA; Isoheptadecanoyl-CoA; LPA(i-21:0/0:0); NAD; NADH; PA(i-21:0/i-17:0); Phosphate; TG(i-21:0/i-17:0/i-17:0); Water

Pathway: De Novo Triacylglycerol Biosynthesis TG(i-21:0/i-17:0/i-17:0) (SMP0104150, PW105190)